A KEGG organism pathway
Organism: Mesorhizobium sp. 131-2-1
Derived from the reference map by orthology, which does not show that the pathway is active here.
Only part of this genome's gene assignments is listed here.

Reactions:
  [Protein]-S8-aminomethyldihydrolipoyllysine + Tetrahydrofolate <=> Dihydrolipoylprotein + 5,10-Methylenetetrahydrofolate + Ammonia (R04125, EC 2.1.2.10). Catalysed by glycine cleavage system T protein (aminomethyltransferase): MesoLj131a_31600.

The pathway described above: Lipoic acid metabolism - Mesorhizobium sp. 131-2-1
KEGG pathway mesx00785
Class: Metabolism > Metabolism of cofactors and vitamins
